One subsystem of Rhodosporidium toruloides-GEM_v1.3.0 (ranaabarghout/kinGEMs), a genome-scale metabolic model of Rhodotorula toruloides NP11: 1 reaction.
The model file names no subsystems; reactions are grouped by the subsystem or pathway that their identifiers have in BiGG, VMH, KEGG or MetaCyc, so a group may be only a fragment of its pathway.

Boundary reactions, extracellular, leaves the system: choline.

Subsystem: type IV lipoteichoic acid biosynthesis (S. pneumoniae)